Cardiolipin Biosynthesis CL(8:0/a-15:0/22:0/24:0) (SMP0410336)

Organism: Mus musculus
Category: Metabolite Pathway / Metabolic

Summary:
Cardiolipin (CL) is an important component of the inner mitochondrial membrane where it constitutes about 20% of the total lipid composition. It is essential for the optimal function of numerous enzymes that are involved in mitochondrial energy metabolism (Wikipedia). Cardiolipin biosynthesis occurs mainly in the mitochondria, but there also exists an alternative synthesis route for CDP-diacylglycerol that takes place in the endoplasmic reticulum. This second route may supplement this pathway. All membrane-localized enzymes are coloured dark green in the image. First, dihydroxyacetone phosphate (or glycerone phosphate) from glycolysis is used by the cytosolic enzyme glycerol-3-phosphate dehydrogenase [NAD(+)] to synthesize sn-glycerol 3-phosphate. Second, the mitochondrial outer membrane enzyme glycerol-3-phosphate acyltransferase esterifies an acyl-group to the sn-1 position of sn-glycerol 3-phosphate to form 1-acyl-sn-glycerol 3-phosphate (lysophosphatidic acid or LPA). Third, the enzyme 1-acyl-sn-glycerol-3-phosphate acyltransferase converts LPA into phosphatidic acid (PA or 1,2-diacyl-sn-glycerol 3-phosphate) by esterifying an acyl-group to the sn-2 position of the glycerol backbone. PA is then transferred to the inner mitochondrial membrane to continue cardiolipin synthesis. Fourth, magnesium-dependent phosphatidate cytidylyltransferase catalyzes the conversion of PA into CDP-diacylglycerol. Fifth, CDP-diacylglycerol--glycerol-3-phosphate 3-phosphatidyltransferase synthesizes phosphatidylglycerophosphate (PGP). Sixth, phosphatidylglycerophosphatase and protein-tyrosine phosphatase dephosphorylates PGP to form phosphatidylglycerol (PG). Last, cardiolipin synthase catalyzes the synthesis of cardiolipin by transferring a phosphatidyl group from a second CDP-diacylglycerol to PG. It requires a divalent metal cation cofactor.

References:
PMID 3027100, PMID 3755721, PMID 3015943, PMID 1721057, PMID 16682971, PMID 16141072